Pathway: Fluorobenzoate degradation - Enterobacter kobei DSM 13645
KEGG pathway ekb00364
Organism: Enterobacter kobei DSM 13645 (Prokaryotes > Bacteria > Enterobacteria > Enterobacter)
Genes are placed on KEGG's reference pathway by orthology. The organism may not use every step.
Only part of this genome's gene assignments is listed here.
Class: Metabolism > Xenobiotics biodegradation and metabolism

Reactions:
- 5-Fluoromuconolactone => 2-Maleylacetate. 5-Fluoromuconolactone + H2O <=> 2-Maleylacetate + Hydrofluoric acid (R08120, EC 3.1.1.45). Catalysed by carboxymethylenebutenolidase: BFV64_22480.
- 4-Fluoromuconolactone => 2-Maleylacetate. 4-Fluoromuconolactone + H2O <=> 2-Maleylacetate + Hydrofluoric acid (R08121, EC 3.1.1.45). Catalysed by carboxymethylenebutenolidase: BFV64_22480.
